One subsystem of AGORA 1.03 Actinobacillus pleuropneumoniae L20, a genome-scale metabolic model of Actinobacillus pleuropneumoniae L20: 26 reactions and 22 genes.

- 2-Octaprenyl-3-methyl-6-methoxy-1,4-benzoquinone + NADPH + O2 => H2O + NADP+ + 2-Octaprenyl-3-methyl-5-hydroxy-6-methoxy-1,4-benzoquinone in the cytosol. oxidoreductase, encoded by g.1403.peg.605.
- S-Adenosyl-L-methionine + 2-Octaprenyl-3-methyl-5-hydroxy-6-methoxy-1,4-benzoquinone <=> S-Adenosyl-L-homocysteine + Ubiquinone-8 in the cytosol. 3-demethylubiquinone-9 3-o-methyltransferase, encoded by g.1403.peg.1470.
- 2-Demethylmenaquinone 8 + S-Adenosyl-L-methionine <=> S-Adenosyl-L-homocysteine + H+ + Menaquinone 8 in the cytosol. S-adenosylmethione:2-demthylmenaquinone methyltransferase (menaquinone 8), encoded by g.1403.peg.1648.
- S-Adenosyl-L-methionine + Demethylphylloquinone <=> S-Adenosyl-L-homocysteine + H+ + phylloquinone in the cytosol. 2-heptaprenyl-1,4-naphthoquinone methyltransferase (EC 2.1.1.163), encoded by g.1403.peg.1648.
- 2-Demethylmenaquinol 8 + S-Adenosyl-L-methionine => S-Adenosyl-L-homocysteine + H+ + Menaquinol 8 in the cytosol. S-adenosylmethione:2-demthylmenaquinole methyltransferase (menaquinone 8) (EC 2.1.1.163), encoded by 416269.5.peg.1882 or 416269.5.peg.731.
- chorismate => 4-hydroxybenzoate + pyruvate in the cytosol. Chorismate pyruvate lyase (EC 4.1.3.40), encoded by g.1403.peg.1265.
- 4-hydroxybenzoate + all-trans-Octaprenyl diphosphate => 3-Octaprenyl-4-hydroxybenzoate + Diphosphate in the cytosol. Hydroxybenzoate octaprenyltransferase (EC 2.5.1.39), encoded by 416269.5.peg.788.
- 3-Octaprenyl-4-hydroxybenzoate + H+ => 2-Octaprenylphenol + CO2 in the cytosol. Octaprenyl-hydroxybenzoate decarboxylase (EC 4.1.1.98), encoded by ((g.1403.peg.521)) or ((g.1403.peg.1727)).
- 2-Octaprenylphenol + H+ + NADPH + O2 => 2-Octaprenyl-6-hydroxyphenol + H2O + NADP+ in the cytosol. R04987, encoded by g.1403.peg.1772.
- 2-Octaprenyl-6-hydroxyphenol + S-Adenosyl-L-methionine => 2-Octaprenyl-6-methoxyphenol + S-Adenosyl-L-homocysteine + H+ in the cytosol. 2-octaprenyl-6-hydroxyphenol methylase (EC 2.1.1.222), encoded by 416269.5.peg.273.
- 2-Octaprenyl-6-methoxyphenol + O2 => 2-Octaprenyl-6-methoxy-1,4-benzoquinone + H2O in the cytosol. 2-octaprenyl-6-methoxyphenol hydroxylase, encoded by g.1403.peg.1162.
- 2-Octaprenyl-6-methoxyphenol + 2 ATP + 3 H2O + NAD+ => 2-Octaprenyl-6-methoxy-1,4-benzoquinol + 2 ADP + 3 H+ + NADH + 2 phosphate in the cytosol. 2-octaprenyl-6-methoxyphenol hydroxylase (anaerobic), no gene assigned.
- 2-Octaprenyl-6-methoxy-1,4-benzoquinol + S-Adenosyl-L-methionine => 2-Octaprenyl-3-methyl-6-methoxy- 1,4-benzoquinol + S-Adenosyl-L-homocysteine + H+ in the cytosol. 2-Octaprenyl-6-methoxy-benzoquinol methylase (EC 2.1.1.201), encoded by 416269.5.peg.1882 or 416269.5.peg.731.
- 2-Octaprenyl-3-methyl-6-methoxy- 1,4-benzoquinol + 2 ATP + 3 H2O + NAD+ => 2-Octaprenyl-3-methyl-5-hydroxy-6-methoxy-1,4-benzoquinol + 2 ADP + 3 H+ + NADH + 2 phosphate in the cytosol. 2-Octaprenyl-3-methyl-6-methoxy-1,4-benzoquinol hydroxylase (anaerobic), no gene assigned.
- 2-Octaprenyl-3-methyl-5-hydroxy-6-methoxy-1,4-benzoquinol + S-Adenosyl-L-methionine => S-Adenosyl-L-homocysteine + H+ + Ubiquinol-8 in the cytosol. 3-Dimethylubiquinonol 3-methyltransferase (EC 2.1.1.64), encoded by 416269.5.peg.273.
- 2-Octaprenylphenol + 0.5 O2 => 2-Octaprenyl-6-hydroxyphenol in the cytosol. 2-Octaprenylphenol hydroxylase, encoded by 416269.5.peg.1884.
- 2-Octaprenylphenol + 2 ATP + 3 H2O + NAD+ => 2-Octaprenyl-6-hydroxyphenol + 2 ADP + 3 H+ + NADH + 2 phosphate in the cytosol. 2-Octaprenylphenol hydroxylase (anaerobic), no gene assigned.
- chorismate <=> Isochorismate in the cytosol. isochorismate synthase (EC 5.4.4.2), encoded by 416269.5.peg.990.
- 2-Oxoglutarate + H+ + Isochorismate => 2-Succinyl-5-enolpyruvyl-6-hydroxy-3-cyclohexene-1-carboxylate + CO2 in the cytosol. 2-succinyl-5-enolpyruvyl-6-hydroxy-3-cyclohexene-1-carboxylic-acid synthase, encoded by 416269.5.peg.1663.
- 2-Succinyl-5-enolpyruvyl-6-hydroxy-3-cyclohexene-1-carboxylate => 2-Succinyl-6-hydroxy-2,4-cyclohexadiene-1-carboxylate + pyruvate in the cytosol. 2-succinyl-6-hydroxy-2,4-cyclohexadiene-1-carboxylate synthase (EC 4.2.99.20), encoded by 416269.5.peg.1662.
- 2-Succinyl-6-hydroxy-2,4-cyclohexadiene-1-carboxylate => H2O + o-Succinylbenzoate in the cytosol. O-succinylbenzoate-CoA synthase (EC 4.2.1.113), encoded by 416269.5.peg.338.
- ATP + CoA + o-Succinylbenzoate => AMP + Diphosphate + O-Succinylbenzoyl-CoA in the cytosol. o-succinylbenzoate-CoA ligase (EC 6.2.1.26), encoded by 416269.5.peg.720.
- H+ + O-Succinylbenzoyl-CoA => 1,4-Dihydroxy-2-naphthoyl-CoA + H2O in the cytosol. 1,4-dihydroxy-2-naphthoyl-CoA synthase, encoded by 416269.5.peg.1736.
- 1,4-Dihydroxy-2-naphthoyl-CoA + H2O => CoA + 1,4-Dihydroxy-2-naphthoate + H+ in the cytosol. 1,4-dihydroxy-2-naphthoyl-CoA hydrolase, encoded by 416269.5.peg.1350.
- 1,4-Dihydroxy-2-naphthoate + all-trans-Octaprenyl diphosphate => 2-Demethylmenaquinone 8 + CO2 + H+ + Diphosphate in the cytosol. 1,4-dihydroxy-2-naphthoate octaprenyltransferase, encoded by 416269.5.peg.1387.
- O-Succinylbenzoyl-CoA => CoA + 1,4-Dihydroxy-2-naphthoate in the cytosol. naphthoate synthase (EC 4.1.3.36), encoded by g.1403.peg.870.

Genes: g.1403.peg.605, g.1403.peg.1162, 416269.5.peg.1882, 416269.5.peg.731, g.1403.peg.1648, g.1403.peg.1265, 416269.5.peg.1387, 416269.5.peg.1736, 416269.5.peg.273, g.1403.peg.1470, 416269.5.peg.788, 416269.5.peg.990, 416269.5.peg.1350, g.1403.peg.1772, g.1403.peg.870, g.1403.peg.521, g.1403.peg.1727, 416269.5.peg.1884, 416269.5.peg.1663, 416269.5.peg.1662, 416269.5.peg.720, 416269.5.peg.338

Subsystem: Ubiquinone and other terpenoid-quinone biosynthesis